Cardiolipin Biosynthesis CL(18:0/18:3(6Z,9Z,12Z)/20:0/20:0) (SMP0084637, PW085655)

Organism: Caenorhabditis elegans
Category: Metabolic

Summary
Cardiolipin (CL) is an important component of the inner mitochondrial membrane where it constitutes about 20% of the total lipid composition. It is essential for the optimal function of numerous enzymes that are involved in mitochondrial energy metabolism (Wikipedia). Cardiolipin biosynthesis occurs mainly in the mitochondria, but there also exists an alternative synthesis route for CDP-diacylglycerol that takes place in the endoplasmic reticulum. This second route may supplement this pathway. All membrane-localized enzymes are coloured dark green in the image. First, dihydroxyacetone phosphate (or glycerone phosphate) from glycolysis is used by the cytosolic enzyme glycerol-3-phosphate dehydrogenase [NAD(+)] to synthesize sn-glycerol 3-phosphate. Second, the mitochondrial outer membrane enzyme glycerol-3-phosphate acyltransferase esterifies an acyl-group to the sn-1 position of sn-glycerol 3-phosphate to form 1-acyl-sn-glycerol 3-phosphate (lysophosphatidic acid or LPA). Third, the enzyme 1-acyl-sn-glycerol-3-phosphate acyltransferase converts LPA into phosphatidic acid (PA or 1,2-diacyl-sn-glycerol 3-phosphate) by esterifying an acyl-group to the sn-2 position of the glycerol backbone. PA is then transferred to the inner mitochondrial membrane to continue cardiolipin synthesis. Fourth, magnesium-dependent phosphatidate cytidylyltransferase catalyzes the conversion of PA into CDP-diacylglycerol. Fifth, CDP-diacylglycerol--glycerol-3-phosphate 3-phosphatidyltransferase synthesizes phosphatidylglycerophosphate (PGP). Sixth, phosphatidylglycerophosphatase and protein-tyrosine phosphatase dephosphorylates PGP to form phosphatidylglycerol (PG). Last, cardiolipin synthase catalyzes the synthesis of cardiolipin by transferring a phosphatidyl group from a second CDP-diacylglycerol to PG.

Steps
1. NADH + Dihydroxyacetone phosphate + Hydrogen Ion => NAD + Glycerol 3-phosphate; enzyme: Glycerol-3-phosphate dehydrogenase [NAD(+)], cytoplasmic (gpdh-2)
2. Stearoyl-CoA + Glycerol 3-phosphate => Coenzyme A + LPA(18:0/0:0); enzyme: Probable glycerol-3-phosphate acyltransferase, mitochondrial (acl-6)
3. LPA(18:0/0:0) + gamma-Linolenoyl-CoA => Coenzyme A + PA(18:0/18:3(6Z,9Z,12Z)); enzyme: Putative 1-acyl-sn-glycerol-3-phosphate acyltransferase acl-1 (acl-1)
4. Transport: PA(18:0/18:3(6Z,9Z,12Z)) [Mitochondrial Outer Membrane] => PA(18:0/18:3(6Z,9Z,12Z)) [Mitochondrial Inner Membrane]
5. PA(18:0/18:3(6Z,9Z,12Z)) + Cytidine triphosphate => CDP-DG(18:0/18:3(6Z,9Z,12Z)) + Pyrophosphate; enzyme: Phosphatidate cytidylyltransferase (cdgs-1); EC 2.7.7.41
6. CDP-DG(18:0/18:3(6Z,9Z,12Z)) + Glycerol 3-phosphate => Cytidine monophosphate + PGP(18:0/18:3(6Z,9Z,12Z)); enzyme: CDP-diacylglycerol--glycerol-3-phosphate 3-phosphatidyltransferase (pgs-1); EC 2.7.8.5
7. Water + PGP(18:0/18:3(6Z,9Z,12Z)) => Phosphate + PG(18:0/18:3(6Z,9Z,12Z)); enzyme: Uncharacterized protein (F13D11.3)
8. CDP-DG(20:0/20:0) + PG(18:0/18:3(6Z,9Z,12Z)) => Cytidine monophosphate + CL(18:0/18:3(6Z,9Z,12Z)/20:0/20:0); enzyme: Probable cardiolipin synthase (CMP-forming) (crls-1)

Linked pathways
Glycolysis via Dihydroxyacetone phosphate

Proteins
Probable glycerol-3-phosphate dehydrogenase 2 (gpdh-2, P34517); Probable cardiolipin synthase (CMP-forming) (crls-1, O01916); Uncharacterized protein (F13D11.3, Q19388); CDP-diacylglycerol--glycerol-3-phosphate 3-phosphatidyltransferase (pgs-1, Q9BL79); Phosphatidate cytidylyltransferase (cdgs-1, P53439); Putative 1-acyl-sn-glycerol-3-phosphate acyltransferase acl-1 (acl-1, Q93841); Probable glycerol-3-phosphate acyltransferase, mitochondrial (acl-6, Q22949)

Metabolites
CDP-DG(18:0/18:3(6Z,9Z,12Z)); CDP-DG(20:0/20:0); CL(18:0/18:3(6Z,9Z,12Z)/20:0/20:0); Coenzyme A; Cytidine monophosphate; Cytidine triphosphate; Dihydroxyacetone phosphate; Glycerol 3-phosphate; Hydrogen Ion; LPA(18:0/0:0); NAD; NADH; PA(18:0/18:3(6Z,9Z,12Z)); PG(18:0/18:3(6Z,9Z,12Z)); PGP(18:0/18:3(6Z,9Z,12Z)); Phosphate; Pyrophosphate; Stearoyl-CoA; Water; gamma-Linolenoyl-CoA